Vitamin B6 metabolism in Escherichia coli NA114
Subsystem of AGORA2 Escherichia coli NA114, a genome-scale metabolic model of Escherichia coli NA114, version 2.01. It holds 15 reactions and 24 genes.

1. Erythrose 4-phosphate dehydrogenase (E4PD), EC 1.2.1.72
   D-Erythrose 4-phosphate + H2O + NAD+ ⇌ 4-Phospho-D-erythronate + 2 H+ + NADH  (cytosol)
   Genes: 1033813.3.1565.peg

2. Erythronate 4-phosphate (4per) dehydrogenase (PERD), EC 1.1.1.290
   4-Phospho-D-erythronate + NAD+ ⇌ H+ + NADH + 2-Oxo-3-hydroxy-4-phosphobutanoate  (cytosol)
   Genes: 1033813.3.2428_3.peg

3. O-Phospho-4-hydroxy-L-threonine:2-oxoglutarate aminotransferase (OHPBAT), EC 2.6.1.52
   L-glutamate + 2-Oxo-3-hydroxy-4-phosphobutanoate ⇌ 2-Oxoglutarate + O-Phospho-4-hydroxy-L-threonine  (cytosol)
   Genes: 1033813.3.940.peg

4. 4-Hydroxy-L-threonine synthase (4HTHRS), EC 4.2.3.1
   H2O + O-Phospho-4-hydroxy-L-threonine → 4-Hydroxy-L-threonine + phosphate  (cytosol)
   Genes: ECNA114_RS07040 or WP_000781072.1

5. NAD-dependent threonine 4-phosphate dehydrogenase (PHTHRDH), EC 1.1.1.262
   NAD+ + O-Phospho-4-hydroxy-L-threonine ⇌ 2-Amino-3-oxo-4-phosphonooxybutyrate + H+ + NADH  (cytosol)
   Genes: 1033813.3.42_6.peg or 1033813.3.4539_6.peg or 1033813.3.618_7.peg

6. 4-hydroxythreonine-4-phosphate dehydrogenase (AMOPBHL), EC 1.1.1.262
   2-Amino-3-oxo-4-phosphonooxybutyrate + H+ → 3-Amino-2-oxopropyl phosphate + CO2  (cytosol)
   Genes: WP_000440185.1 or ECNA114_RS07320 or ECNA114_RS01200 or ECNA114_RS16235 or WP_001059579.1

7. pyridoxine 5-phosphate synthase (PDX5PSYN), EC 2.6.99.2
   3-Amino-2-oxopropyl phosphate + 1-deoxy-D-xylulose 5-phosphate → 2 H2O + H+ + Pyridoxine 5-phosphate + phosphate  (cytosol)
   Genes: 1033813.3.2655.peg

8. Pyridoxine 5-Phosphate Oxidase (PDX5PO), EC 1.4.3.5
   O2 + Pyridoxine 5-phosphate → Hydrogen peroxide + Pyridoxal 5-phosphate  (cytosol)
   Genes: 1033813.3.1698.peg

9. Pyridoxal 5-Phosphate Phosphatase (PYDXPP), EC 3.1.3.74
   H2O + Pyridoxal 5-phosphate → phosphate + Pyridoxal  (cytosol)
   Genes: 1033813.3.697_16.peg

10. Pyridoxal Kinase (PYDXK), EC 2.7.1.35
   ATP + Pyridoxal → ADP + H+ + Pyridoxal 5-phosphate  (cytosol)
   Genes: 1033813.3.1696_11.peg or 1033813.3.2513_11.peg

11. pyridoxine 5-phosphate oxidase (anaerboic (PDX5PO2), EC 1.4.3.5
   NAD+ + Pyridoxine 5-phosphate → H+ + NADH + Pyridoxal 5-phosphate  (cytosol)

12. 4-(phosphonooxy)threonine:NAD oxidoreductase (POTOR)
   NAD+ + O-Phospho-4-hydroxy-L-threonine ⇌ 3-Amino-2-oxopropyl phosphate + CO2 + NADH  (cytosol)
   Genes: WP_001059579.1 or ECNA114_RS07320 or WP_000440185.1 or ECNA114_RS16235 or ECNA114_RS01200

13. Pyridoxamine Kinase (PYDAMK), EC 2.7.1.35
   ATP + Pyridoxamine → ADP + H+ + Pyridoxamine 5-phosphate  (cytosol)
   Genes: (WP_001296097.1 or ECNA114_RS11365 or ECNA114_RS04205) or (WP_000241659.1 or ECNA114_RS07035)

14. Pyridoxamine 5-Phosphate Oxidase (PYAM5POr), EC 1.4.3.5
   H2O + O2 + Pyridoxamine 5-phosphate → Hydrogen peroxide + Ammonium + Pyridoxal 5-phosphate  (cytosol)
   Genes: ECNA114_RS04215

15. Pyridoxine Kinase (PYDXNK), EC 2.7.1.35
   ATP + Pyridoxine → ADP + H+ + Pyridoxine 5-phosphate  (cytosol)
   Genes: (WP_001296097.1 or ECNA114_RS11365 or ECNA114_RS04205) or (WP_000241659.1 or ECNA114_RS07035)

Genes: ECNA114_RS07040, WP_000781072.1, WP_000440185.1, ECNA114_RS07320, ECNA114_RS01200, ECNA114_RS16235, WP_001059579.1, 1033813.3.1565.peg, 1033813.3.940.peg, 1033813.3.1698.peg, 1033813.3.2655.peg, 1033813.3.2428_3.peg, 1033813.3.42_6.peg, 1033813.3.4539_6.peg, 1033813.3.618_7.peg, ECNA114_RS04215, WP_001296097.1, ECNA114_RS11365, ECNA114_RS04205, WP_000241659.1, ECNA114_RS07035, 1033813.3.1696_11.peg, 1033813.3.2513_11.peg, 1033813.3.697_16.peg